Glycolysis / Gluconeogenesis in an organism or community that the file does not name
Subsystem of S43_minglc_871_04-11-2021 (andreas-wagner-uzh/community-assembly-2022), a genome-scale metabolic model of an organism or community that the file does not name. It holds 6 reactions.
The model file names no subsystems; reactions are grouped by the subsystem or pathway that their identifiers have in BiGG, VMH, KEGG or MetaCyc, so a group may be only a fragment of its pathway.

- 1,6-di-O-phosphonato-beta-D-fructofuranose <=> Glycerone-phosphate + Glyceraldehyde3-phosphate in the cytosol. 1,6-Diphosphofructose aldolase, no gene assigned.
- H2O + NADP + Glyceraldehyde3-phosphate => NADPH + H+ + 3pg in the cytosol. D-glyceraldehyde 3-phosphate:NADP+ oxidoreductase, no gene assigned.
- NAD + lac-L <=> NADH + Pyruvate + H+ in the cytosol. (S)-Lactate:NAD+ oxidoreductase, no gene assigned.
- Pyruvate + TPP => CO2 + 2-Hydroxyethyl-ThPP in the cytosol. pyruvate:thiamin diphosphate acetaldehydetransferase, no gene assigned.
- 2-Hydroxyethyl-ThPP => TPP + Acetaldehyde in the cytosol. rxn00544, no gene assigned.
- Pyrroloquinoline-quinone + etoh <=> Acetaldehyde + PQQH2 in the cytosol. alcohol dehydrogenase, forward rxn (ethanol -> acetaldehyde), no gene assigned.